Smeli (uditakankananonononono/mega27-02-virtual-cell): Reactions with no subsystem (part 2 of 2)
Organism: Sinorhizobium meliloti 1021
412 reactions and 30 genes.

185. Fe-enterobactin exchange (EX_feenter_e)
   Fe-enterobactin ->  (extracellular space)

186. Ferroxamine exchange (EX_feoxam_e)
   Generic ferrioxamine-Fe-III ->  (extracellular space)

187. Ferroxamine minus Fe(3) exchange (EX_feoxam_un_e)
   Ferroxamine minus Fe(3) ->  (extracellular space)

188. FMN exchange (EX_fmn_e)
   FMN C17H19N4O9P ->  (extracellular space)

189. EX fol LPAREN e RPAREN (EX_fol_e)
   Folate ->  (extracellular space)

190. Formate exchange (EX_for_e)
   Formate ->  (extracellular space)

191. D-Fructose exchange (EX_fru_e)
   D-Fructose ->  (extracellular space)

192. Fructoselysine exchange (EX_frulys_e)
   Fructoselysine ->  (extracellular space)

193. L-Fucose exchange (EX_fuc__L_e)
   L-Fucose ->  (extracellular space)

194. Fumarate exchange (EX_fum_e)
   Fumarate ->  (extracellular space)

195. Sn-Glycero-3-phosphocholine exchange (EX_g3pc_e)
   Sn-Glycero-3-phosphocholine ->  (extracellular space)

196. Sn-Glycero-3-phosphoethanolamine exchange (EX_g3pe_e)
   Sn-Glycero-3-phosphoethanolamine ->  (extracellular space)

197. Glycerophosphoglycerol exchange (EX_g3pg_e)
   Glycerophosphoglycerol ->  (extracellular space)

198. Sn-Glycero-3-phospho-1-inositol exchange (EX_g3pi_e)
   Sn-Glycero-3-phospho-1-inositol ->  (extracellular space)

199. Glycerophosphoserine exchange (EX_g3ps_e)
   Glycerophosphoserine ->  (extracellular space)

200. EX ga LPAREN e RPAREN (EX_ga_e)
   Gallic acid ->  (extracellular space)

201. Beta D-Galactose exchange (EX_gal_bD_e)
   Beta D-Galactose ->  (extracellular space)

202. D-Galactose exchange (EX_gal_e)
   D-Galactose ->  (extracellular space)

203. D-Galactarate exchange (EX_galct__D_e)
   D-Galactarate ->  (extracellular space)

204. D-Galactonate exchange (EX_galctn__D_e)
   D-Galactonate ->  (extracellular space)

205. Galactomannan(n=4 repeat units mannose, beta-1,4 man) exchange (EX_galman4_e)
   Galactomannan(n=4 repeat units mannose, alpha-1,4 man) ->  (extracellular space)

206. Galactomannan(n=6 repeat units mannose, beta-1,4 man) exchange (EX_galman6_e)
   Galactomannan(n=6 repeat units mannose, alpha-1,4 man) ->  (extracellular space)

207. Galactitol exchange (EX_galt_e)
   Galactitol ->  (extracellular space)

208. D-Galacturonate exchange (EX_galur_e)
   D-Galacturonate ->  (extracellular space)

209. D-Glucosamine exchange (EX_gam_e)
   D-Glucosamine ->  (extracellular space)

210. D-Glucose exchange (EX_glc__D_e)
   D-Glucose <->  (extracellular space)

211. Glucomannan (n=4 repeat units, glc beta-1,4 man) exchange (EX_glcman4_e)
   Glucomannan (n=4 repeat units, glc beta-1,4 man) ->  (extracellular space)

212. Glucomannan (n=6 repeat units, glc beta-1,4 man) exchange (EX_glcman6_e)
   Glucomannan (n=6 repeat units, glc beta-1,4 man) ->  (extracellular space)

213. D-Gluconate exchange (EX_glcn_e)
   D-Gluconate ->  (extracellular space)

214. D-Glucarate exchange (EX_glcr_e)
   D-Glucarate ->  (extracellular space)

215. D-Glucuronate exchange (EX_glcur_e)
   D-Glucuronate ->  (extracellular space)

216. L-Glutamine exchange (EX_gln__L_e)
   L-Glutamine ->  (extracellular space)

217. L-Glutamate exchange (EX_glu__L_e)
   L-Glutamate ->  (extracellular space)

218. Glutarate exchange (EX_glutar_e)
   Glutarate ->  (extracellular space)

219. Gly asn L exchange (EX_gly_asn__L_e)
   Gly asn L ->  (extracellular space)

220. Gly asp L exchange (EX_gly_asp__L_e)
   Gly asp L ->  (extracellular space)

221. Gly-cys exchange (EX_gly_cys_e)
   Gly-Cys ->  (extracellular space)

222. Glycine exchange (EX_gly_e)
   Glycine ->  (extracellular space)

223. EX_gly_gln_e
   Gly-Gln ->  (extracellular space)

224. Gly glu L exchange (EX_gly_glu__L_e)
   Gly glu L ->  (extracellular space)

225. EX_gly_leu_e
   Gly-Leu ->  (extracellular space)

226. Gly-met exchange (EX_gly_met_e)
   Gly-Met ->  (extracellular space)

227. Gly-Phe exchange (EX_gly_phe_e)
   Gly-Phe ->  (extracellular space)

228. Gly pro L exchange (EX_gly_pro__L_e)
   Gly pro L C7H12N2O3 ->  (extracellular space)

229. Gly-tyr exchange (EX_gly_tyr_e)
   Gly-Tyr ->  (extracellular space)

230. Glycine betaine exchange (EX_glyb_e)
   Glycine betaine ->  (extracellular space)

231. Glycerol 2-phosphate exchange (EX_glyc2p_e)
   Glycerol 2-phosphate ->  (extracellular space)

232. Glycerol 3-phosphate exchange (EX_glyc3p_e)
   Glycerol 3-phosphate ->  (extracellular space)

233. Glycerol exchange (EX_glyc_e)
   Glycerol ->  (extracellular space)

234. Glycol exchange (EX_glycol_e)
   Glycol ->  (extracellular space)

235. L glycinylglutamine exchange (EX_glygln_e)
   L glycinylglutamine ->  (extracellular space)

236. L glycinylglutamate exchange (EX_glyglu_e)
   L glycinylglutamate ->  (extracellular space)

237. Exchange reaction for glycylglycine (EX_glygly_e)
   Glycylglycine ->  (extracellular space)

238. L Glycinylmethionine exchange (EX_glymet_e)
   L Glycinylmethionine ->  (extracellular space)

239. Exchange reaction for glycylphenylalaine (EX_glyphe_e)
   Glycylphenylalanine ->  (extracellular space)

240. L glycinylserine exchange (EX_glyser_e)
   L glycinylserine ->  (extracellular space)

241. Guanosine exchange (EX_gsn_e)
   Guanosine ->  (extracellular space)

242. Reduced glutathione exchange (EX_gthrd_e)
   Reduced glutathione ->  (extracellular space)

243. Guanine exchange (EX_gua_e)
   Guanine ->  (extracellular space)

244. H2 exchange (EX_h2_e)
   Hydrogen ->  (extracellular space)

245. Hydrogen peroxide exchange (EX_h2o2_e)
   Hydrogen peroxide ->  (extracellular space)

246. H2O exchange (EX_h2o_e)
   H2O <->  (extracellular space)

247. H+ exchange (EX_h_e)
   H+ <->  (extracellular space)

248. EX hco3 LPAREN e RPAREN (EX_hco3_e)
   Bicarbonate ->  (extracellular space)

249. Hexadecanoate (n-C16:0) exchange (EX_hdca_e)
   Hexadecanoate (n-C16:0) ->  (extracellular space)

250. Hexadecenoate (n-C16:1) exchange (EX_hdcea_e)
   Hexadecenoate (n-C16:1) ->  (extracellular space)

251. Hexanesulfonate exchange (EX_hexs_e)
   Hexanesulfonate ->  (extracellular space)

252. EX_hia_e
   3-[(3aS,4S,5R,7aS)-5-hydroxy-7a-methyl-1-oxo-octahydro-1H-indene-4-carboxylate ->  (extracellular space)

253. L-Histidine exchange (EX_his__L_e)
   L-Histidine ->  (extracellular space)

254. L histidinylglycine exchange (EX_hisgly_e)
   L histidinylglycine ->  (extracellular space)

255. L histidinylhistidine exchange (EX_hishis_e)
   L histidinylhistidine ->  (extracellular space)

256. Hydroquinone exchange (EX_hqn_e)
   Hydroquinone ->  (extracellular space)

257. Hexanoate (n-C6:0) exchange (EX_hxa_e)
   Hexanoate (n-C6:0) ->  (extracellular space)

258. Hypoxanthine exchange (EX_hxan_e)
   Hypoxanthine ->  (extracellular space)

259. Isobutyrate exchange (EX_ibt_e)
   Isobutyrate ->  (extracellular space)

260. Isocitrate exchange (EX_icit_e)
   Isocitrate ->  (extracellular space)

261. Indole 3 acetaldehyde exchange (EX_id3acald_e)
   Indole 3 acetaldehyde ->  (extracellular space)

262. L-Isoleucine exchange (EX_ile__L_e)
   L-Isoleucine ->  (extracellular space)

263. EX ind3ac LPAREN e RPAREN (EX_ind3ac_e)
   Indole 3 acetate ->  (extracellular space)

264. Indole exchange (EX_indole_e)
   Indole ->  (extracellular space)

265. Myo-Inositol exchange (EX_inost_e)
   Myo-Inositol ->  (extracellular space)

266. Inosine exchange (EX_ins_e)
   Inosine ->  (extracellular space)

267. Isethionic acid exchange (EX_isetac_e)
   Isethionic acid ->  (extracellular space)

268. EX_istfrnB_e
   Iron bound extracellular staphyloferrin B ->  (extracellular space)

269. Isethionate exchange (EX_istnt_e)
   Isethionate ->  (extracellular space)

270. K+ exchange (EX_k_e)
   Potassium <->  (extracellular space)

271. D-lactate exchange (EX_lac__D_e)
   D-Lactate ->  (extracellular space)

272. L-Lactate exchange (EX_lac__L_e)
   L-Lactate ->  (extracellular space)

273. Lactose exchange (EX_lcts_e)
   Lactose ->  (extracellular space)

274. D Leucine exchange (EX_leu__D_e)
   D Leucine ->  (extracellular space)

275. L-Leucine exchange (EX_leu__L_e)
   L-Leucine ->  (extracellular space)

276. Exchange reaction for leucylleucine (EX_leuleu_e)
   Leucylleucine ->  (extracellular space)

277. Linoleic acid (all cis C18:2) exchange (EX_lnlc_e)
   Linoleic acid (all cis C18:2) n-6 ->  (extracellular space)

278. D Lysine exchange (EX_lys__D_e)
   D-Lysine ->  (extracellular space)

279. L-Lysine exchange (EX_lys__L_e)
   L-Lysine ->  (extracellular space)

280. EX m xyl LPAREN e RPAREN (EX_m_xyl_e)
   M-Xylene ->  (extracellular space)

281. D-Malate exchange (EX_mal__D_e)
   D-Malate ->  (extracellular space)

282. L-Malate exchange (EX_mal__L_e)
   L-Malate ->  (extracellular space)

283. Maltose exchange (EX_malt_e)
   Maltose ->  (extracellular space)

284. EX malthp LPAREN e RPAREN (EX_malthp_e)
   Maltoheptaose ->  (extracellular space)

285. Maltohexaose exchange (EX_malthx_e)
   Maltohexaose ->  (extracellular space)

286. Maltotriose exchange (EX_malttr_e)
   Maltotriose ->  (extracellular space)

287. Maltotetraose exchange (EX_maltttr_e)
   Maltotetraose ->  (extracellular space)

288. D-Mannose exchange (EX_man_e)
   D-Mannose ->  (extracellular space)

289. 2(alpha-D-Mannosyl)-D-glycerate exchange (EX_manglyc_e)
   2(alpha-D-Mannosyl)-D-glycerate ->  (extracellular space)

290. Mannotetraose exchange (EX_manttr_e)
   Mannotetraose ->  (extracellular space)

291. Melibiose exchange (EX_melib_e)
   Melibiose ->  (extracellular space)

292. Methanol exchange (EX_meoh_e)
   Methanol ->  (extracellular space)

293. Met L ala L exchange (EX_met_L_ala__L_e)
   Met L ala L C8H16N2O3S ->  (extracellular space)

294. D-Methionine exchange (EX_met__D_e)
   D-Methionine ->  (extracellular space)

295. L-Methionine exchange (EX_met__L_e)
   L-Methionine ->  (extracellular space)

296. L methionine R oxide exchange (EX_metox__R_e)
   L methionine R oxide ->  (extracellular space)

297. L Methionine S oxide exchange (EX_metox_e)
   L Methionine S oxide ->  (extracellular space)

298. L-methionine-R-sulfoxide exchange (EX_metsox_R__L_e)
   L-methionine-R-sulfoxide ->  (extracellular space)

299. L-Methionine S-oxide exchange (EX_metsox_S__L_e)
   L-Methionine Sulfoxide ->  (extracellular space)

300. Mg exchange (EX_mg2_e)
   Magnesium <->  (extracellular space)

301. Mn2+ exchange (EX_mn2_e)
   Manganese <->  (extracellular space)

302. D-Mannitol 1-phosphate exchange (EX_mnl1p_e)
   D-Mannitol 1-phosphate ->  (extracellular space)

303. D-Mannitol exchange (EX_mnl_e)
   D-Mannitol ->  (extracellular space)

304. Molybdate exchange (EX_mobd_e)
   Molybdate <->  (extracellular space)

305. Methanesulfonate exchange (EX_mso3_e)
   Methanesulfonate ->  (extracellular space)

306. Nitrous oxide exchange (EX_n2o_e)
   Nitrous oxide ->  (extracellular space)

307. Ammonia exchange (EX_nh4_e)
   Ammonium <->  (extracellular space)

308. NMN exchange (EX_nmn_e)
   NMN ->  (extracellular space)

309. Nitrite exchange (EX_no2_e)
   Nitrite ->  (extracellular space)

310. Nitrate exchange (EX_no3_e)
   Nitrate ->  (extracellular space)

311. Nitric oxide exchange (EX_no_e)
   Nitric oxide ->  (extracellular space)

312. Nonanoate exchange (EX_nona_e)
   Nonanoate ->  (extracellular space)

313. O2 exchange (EX_o2_e)
   O2 <->  (extracellular space)

314. Octadecanoate (n-C18:0) exchange (EX_ocdca_e)
   Octadecanoate (n-C18:0) ->  (extracellular space)

315. Octadecenoate (n-C18:1) exchange (EX_ocdcea_e)
   Octadecenoate (n-C18:1) ->  (extracellular space)

316. Octanoate (n-C8:0) exchange (EX_octa_e)
   Octanoate (n-C8:0) ->  (extracellular space)

317. Exchange of Ornithine (EX_orn__D_e)
   D-Ornithine ->  (extracellular space)

318. Ornithine exchange (EX_orn__L_e)
   L Ornithine ->  (extracellular space)

319. Ornithine exchange (EX_orn_e)
   Ornithine ->  (extracellular space)

320. Oxalate exchange (EX_oxa_e)
   Oxalate ->  (extracellular space)

321. EX p xyl LPAREN e RPAREN (EX_p_xyl_e)
   P-methyltoluene ->  (extracellular space)

322. Phenylacetaldehyde exchange (EX_pacald_e)
   Phenylacetaldehyde ->  (extracellular space)

323. Phenylethyl alcohol exchange (EX_pea_e)
   Phenylethyl alcohol ->  (extracellular space)

324. Phenethylamine exchange (EX_peamn_e)
   Phenethylamine ->  (extracellular space)

325. EX pentso3 LPAREN e RPAREN (EX_pentso3_e)
   Pentanesulfonate ->  (extracellular space)

326. L-Phenylalanine exchange (EX_phe__L_e)
   L-Phenylalanine ->  (extracellular space)

327. 10 Phenyldecanoic acid exchange (EX_phedca_e)
   10 Phenyldecanoic acid ->  (extracellular space)

328. 7 Phenylheptanoic acid exchange (EX_phehpa_e)
   7 Phenylheptanoic acid ->  (extracellular space)

329. 6 Phenylhexanoic acid exchange (EX_phehxa_e)
   6 Phenylhexanoic acid ->  (extracellular space)

330. Protoheme exchange (EX_pheme_e)
   Protoheme ->  (extracellular space)

331. 9 Phenylnonanoic acid exchange (EX_phenona_e)
   9 Phenylnonanoic acid ->  (extracellular space)

332. 8 Phenyloctanoic acid exchange (EX_pheocta_e)
   8 Phenyloctanoic acid ->  (extracellular space)

333. 5 phenylvaleric acid exchange (EX_phept_e)
   5 phenylvaleric acid ->  (extracellular space)

334. Phosphate exchange (EX_pi_e)
   Phosphate <->  (extracellular space)

335. EX pime LPAREN e RPAREN (EX_pime_e)
   Pimelate ->  (extracellular space)

336. Propionate exchange (EX_ppa_e)
   Propionate (n-C3:0) ->  (extracellular space)

337. Propanoyl phosphate exchange (EX_ppap_e)
   Propanoyl phosphate ->  (extracellular space)

338. EX_ppat_e
   Phosphonate ->  (extracellular space)

339. Diphosphate exchange (EX_ppi_e)
   Diphosphate ->  (extracellular space)

340. Propanol exchange (EX_ppoh_e)
   1-Propanol ->  (extracellular space)

341. L-Proline exchange (EX_pro__L_e)
   L-Proline ->  (extracellular space)

342. L-Prolinylglycine exchange (EX_progly_e)
   L-Prolinylglycine ->  (extracellular space)

343. EX_prohisglu_e
   Proline-histidine-glutamine tripeptide ->  (extracellular space)

344. Pentanoate exchange (EX_pta_e)
   Pentanoate ->  (extracellular space)

345. Putrescine exchange (EX_ptrc_e)
   Putrescine ->  (extracellular space)

346. Petroselaidic acid exchange (EX_ptsla_e)
   Petroselaidic acid ->  (extracellular space)

347. Pyoverdine  P putida specific  exchange (EX_pyovd_kt_e)
   Pyoverdine P putida specific ->  (extracellular space)

348. Pyruvate exchange (EX_pyr_e)
   Pyruvate ->  (extracellular space)

349. Raffinose exchange (EX_raffin_e)
   Raffinose ->  (extracellular space)

350. Ribitol exchange (EX_rbt_e)
   Ribitol ->  (extracellular space)

351. D-Ribose exchange (EX_rib__D_e)
   D-Ribose ->  (extracellular space)

352. L-Rhamnose exchange (EX_rmn_e)
   L-Rhamnose ->  (extracellular space)

353. N-Ribosylnicotinamide Exchange (EX_rnam_e)
   N Ribosylnicotinamide ->  (extracellular space)

354. Salmochelin-S2 Exchange (EX_salchs2_e)
   Salmochelin-S2 ->  (extracellular space)

355. Salmochelin S4 Fe III exchange (EX_salchs4fe_e)
   Salmochelin-S4-Fe-III ->  (extracellular space)

356. Salicin exchange (EX_salcn_e)
   Salicin ->  (extracellular space)

357. D-Sorbitol exchange (EX_sbt__D_e)
   D-Sorbitol ->  (extracellular space)

358. Selenate exchange (EX_sel_e)
   Selenate ->  (extracellular space)

359. L-Serine exchange (EX_ser__L_e)
   L-Serine ->  (extracellular space)

360. EX_serglugly_e
   Serine-glutamine-glycine tripeptide ->  (extracellular space)

361. Siroheme exchange (EX_sheme_e)
   Siroheme ->  (extracellular space)

362. Shikimate exchange (EX_skm_e)
   Shikimate ->  (extracellular space)

363. Selenite exchange (EX_slnt_e)
   Selenite ->  (extracellular space)

364. Sulfite exchange (EX_so3_e)
   Sulfite ->  (extracellular space)

365. Sulfate exchange (EX_so4_e)
   Sulfate <->  (extracellular space)

366. Spermidine exchange (EX_spmd_e)
   Spermidine ->  (extracellular space)

367. L Sorbose exchange (EX_srb__L_e)
   L Sorbose C6H12O6 ->  (extracellular space)

368. EX_stfrnA_e
   Staphyloferrin A ->  (extracellular space)

369. EX_stfrnB_e
   Staphyloferrin B ->  (extracellular space)

370. Succinate exchange (EX_succ_e)
   Succinate ->  (extracellular space)

371. Sucrose exchange (EX_sucr_e)
   Sucrose ->  (extracellular space)

372. Sulfoacetate exchange (EX_sula_e)
   Sulfoacetate ->  (extracellular space)

373. Sulfoacetate exchange (EX_sulfac_e)
   Sulfoacetate ->  (extracellular space)

374. D-tartrate exchange (EX_tartr__D_e)
   D-tartrate ->  (extracellular space)

375. L-tartrate exchange (EX_tartr__L_e)
   L-tartrate ->  (extracellular space)

376. Taurine exchange (EX_taur_e)
   Taurine ->  (extracellular space)

377. Thiocyanate exchange (EX_tcynt_e)
   Thiocyanate ->  (extracellular space)

378. Tetrathionate exchange (EX_tet_e)
   Tetrathionate ->  (extracellular space)

379. Thiamin exchange (EX_thm_e)
   Thiamin ->  (extracellular space)

380. L-Threonine exchange (EX_thr__L_e)
   L-Threonine ->  (extracellular space)

381. Thymine exchange (EX_thym_e)
   Thymine ->  (extracellular space)

382. Thymidine exchange (EX_thymd_e)
   Thymidine ->  (extracellular space)

383. 2 4 6 Trinitrotoluene exchange (EX_tnt_e)
   2 4 6 Trinitrotoluene ->  (extracellular space)

384. EX tol LPAREN e RPAREN (EX_tol_e)
   Toluene ->  (extracellular space)

385. Trehalose exchange (EX_tre_e)
   Trehalose ->  (extracellular space)

386. L-Tryptophan exchange (EX_trp__L_e)
   L-Tryptophan ->  (extracellular space)

387. Thiosulfate exchange (EX_tsul_e)
   Thiosulfate ->  (extracellular space)

388. Tetradecanoate (n-C14:0) exchange (EX_ttdca_e)
   Tetradecanoate (n-C14:0) ->  (extracellular space)

389. Tetradecenoate (n-C14:1) exchange (EX_ttdcea_e)
   Tetradecenoate (n-C14:1) ->  (extracellular space)

390. Trithionate Exchange (EX_tton_e)
   Trithionate ->  (extracellular space)

391. D Tyrosine exchange (EX_tyr__D_e)
   D Tyrosine ->  (extracellular space)

392. L-Tyrosine exchange (EX_tyr__L_e)
   L-Tyrosine ->  (extracellular space)

393. EX_uaccg_e
   UDP-N-acetyl-3-O-(1-carboxyvinyl)-D-glucosamine ->  (extracellular space)

394. Undecaprenyl phosphate exchange (EX_udcpp_e)
   Undecaprenyl phosphate ->  (extracellular space)

395. Uracil exchange (EX_ura_e)
   Uracil ->  (extracellular space)

396. Urate exchange (EX_urate_e)
   Urate ->  (extracellular space)

397. Uridine exchange (EX_uri_e)
   Uridine ->  (extracellular space)

398. D Valine exchange (EX_val__D_e)
   D Valine ->  (extracellular space)

399. L-Valine exchange (EX_val__L_e)
   L-Valine ->  (extracellular space)

400. EX vanln LPAREN e RPAREN (EX_vanln_e)
   Vanillin ->  (extracellular space)

401. EX vanlt LPAREN e RPAREN (EX_vanlt_e)
   Vanillate ->  (extracellular space)

402. Xanthine exchange (EX_xan_e)
   Xanthine ->  (extracellular space)

403. D-Xylose exchange (EX_xyl__D_e)
   D-Xylose ->  (extracellular space)

404. L-Xylulose exchange (EX_xylu__L_e)
   L-Xylulose ->  (extracellular space)

405. Zinc exchange (EX_zn2_e)
   Zinc <->  (extracellular space)

406. 2-aceto-2-hydroxybutanoate synthase (ACHBS2)
   2-(alpha-Hydroxyethyl)thiamine diphosphate + 2-Oxobutanoate -> (S)-2-Aceto-2-hydroxybutanoate + H+ + Thiamine diphosphate  (cytosol)
   Genes: SMc04455

407. Pyruvate acetaldehydetransferase (decarboxylating) (ACLSa_1)
   2 H+ + Pyruvate + Thiamine diphosphate -> 2-(alpha-Hydroxyethyl)thiamine diphosphate + CO2  (cytosol)
   Genes: SMc04455

408. Acetolactate synthase (ACLSb_1)
   2-(alpha-Hydroxyethyl)thiamine diphosphate + Pyruvate -> (S)-2-Acetolactate + H+ + Thiamine diphosphate  (cytosol)
   Genes: SMc04455

409. Phosphoadenylyl selenate reductase  glutaredoxin (ADSELR2)
   3'-Phosphoadenylylselenate + Glutaredoxin (reduced) -> Glutaredoxin (oxidized) + 2 H+ + Adenosine 3',5'-bisphosphate + Selenite  (cytosol)
   Genes: SMc02443

410. Glutaredoxin reductase (GRXR), EC 1.8.4.2
   Glutaredoxin (oxidized) + 2 Reduced glutathione -> Glutaredoxin (reduced) + Oxidized glutathione  (cytosol)
   Genes: SMa0280 or SMc00538 or SMc02443
   MetaNetX MNXR100431

411. Glycine oxidoreductase (NADH) (GOR1)
   Glyoxylate + 2 H+ + NADH + Ammonia -> Glycine + H2O + NAD+  (cytosol)
   Genes: SMc01169

412. Glycine oxidase (GOX)
   Glycine + H2O + O2 -> Glyoxylate + Hydrogen peroxide + H+ + Ammonia  (cytosol)
   Genes: SM_b20616